Gut microbiome atlas model msp_0709: Taurine and hypotaurine metabolism
Organism: Firmicutes bacterium CAG:341 (metagenomic species pangenome msp_0709)
3 reactions.
The model file names no subsystems; reactions are grouped by the subsystem or pathway that their identifiers have in BiGG, VMH, KEGG or MetaCyc, so a group may be only a fragment of its pathway.

1. Acetyl-CoA:orthophosphate acetyltransferase (rxn00173), EC 2.3.1.8
   Phosphate + Acetyl-CoA + H+ <-> CoA + Acetylphosphate  (cytosol)

2. ATP:acetate phosphotransferase (rxn00225), EC 2.7.2.1, 2.7.2.15
   ADP + Acetylphosphate -> ATP + Acetate + H+  (cytosol)

3. rxn01758
   H2O + NAD + 3-Sulfinoalanine -> NADH + H+ + L-Cysteate  (cytosol)